One subsystem of Lactobacillus crispatus strain UMNLC25 (Tjmoutinho/Lactobacillus), a genome-scale metabolic model of Lactobacillus crispatus: 3 reactions and 1 gene.
The model file names no subsystems; reactions are grouped by the subsystem or pathway that their identifiers have in BiGG, VMH, KEGG or MetaCyc, so a group may be only a fragment of its pathway.

- H2O + NAD + Geranial ⇌ NADH + 2 H+ + Geranic acid in the cytosol. rxn07875 (EC 1.2.1.-, 1.2.1.86), encoded by 47770__SBML_DOTXSBML_DOT__peg_._2016.
- H2O + NAD + (R)-(+)-Citronellal ⇌ NADH + 2 H+ + Citronellate in the cytosol. rxn07876 (EC 1.2.1.-), encoded by 47770__SBML_DOTXSBML_DOT__peg_._2016.
- H2O + NAD + (S)-(-)-Citronellal ⇌ NADH + 2 H+ + Citronellate in the cytosol. rxn07885 (EC 1.2.1.-), encoded by 47770__SBML_DOTXSBML_DOT__peg_._2016.

Subsystem: Geraniol degradation